One subsystem of AGORA2 Cutibacterium acnes HL013PA1, a genome-scale metabolic model of Cutibacterium acnes HL013PA1, version 2.01: 4 reactions and 2 genes.

1. Coniferyl aldehyde:NADP oxidoreductase
   Coniferaldehyde + Water + Nicotinamide adenine dinucleotide phosphate ⇌ Ferulate + 2 proton + Nicotinamide adenine dinucleotide phosphate - reduced  (cytosol)
   Genes: WP_002524680.1 or HMPREF9567_RS09705

2. Coniferyl aldehyde:NAD oxidoreductase
   Coniferaldehyde + Water + Nicotinamide adenine dinucleotide ⇌ Ferulate + 2 proton + Nicotinamide adenine dinucleotide - reduced  (cytosol)
   Genes: WP_002524680.1 or HMPREF9567_RS09705

3. sinapoyl aldehyde:NADP oxidoreductase
   Water + Nicotinamide adenine dinucleotide phosphate + Sinapaldehyde ⇌ 2 proton + Nicotinamide adenine dinucleotide phosphate - reduced + Sinapate  (cytosol)
   Genes: HMPREF9567_RS09705 or WP_002524680.1

4. sinapoyl aldehyde:NAD oxidoreductase
   Water + Nicotinamide adenine dinucleotide + Sinapaldehyde ⇌ 2 proton + Nicotinamide adenine dinucleotide - reduced + Sinapate  (cytosol)
   Genes: HMPREF9567_RS09705 or WP_002524680.1

Subsystem: Phenylpropanoid biosynthesis